One subsystem of Path2Models BMID000000140351, a genome-scale metabolic model of Rhodothermus marinus (strain ATCC 43812 / DSM 4252 / R-10): 75 reactions and 73 genes.
The model assigns no subsystems; reactions are grouped by the KEGG pathway of their KEGG reaction, so a group may be only a fragment of its pathway. Arrows are two-way because the pipeline did not curate directions.

1. ATP:UMP phosphotransferase, EC 2.7.4.14, 2.7.4.22, 2.7.4.25, 2.7.4.4
   UDP + ADP ⇌ ATP + UMP(2-)  (intracellular)
   Genes: Rmar_0009 or Rmar_1291 or MetaCyc_GJJ8_9_MONOMER or MetaCyc_GJJ8_1321_MONOMER

2. UMP:diphosphate phospho-alpha-D-ribosyltransferase, EC 2.4.2.9
   uracil + 5-phosphoribosyl diphosphate ⇌ diphosphate(3-) + UMP(2-)  (intracellular)
   Genes: Rmar_0177 or Rmar_0553 or Rmar_1648 or MetaCyc_GJJ8_1681_MONOMER or MetaCyc_GJJ8_182_MONOMER or MetaCyc_GJJ8_567_MONOMER

3. Orotidine-5'-phosphate:diphosphate phospho-alpha-D-ribosyl-transferase, EC 2.4.2.10
   orotate + 5-phosphoribosyl diphosphate ⇌ diphosphate(3-) + orotidine 5'-phosphate(3-)  (intracellular)
   Genes: Rmar_0126 or Rmar_2181 or MetaCyc_GJJ8_2225_MONOMER

4. orotidine-5'-phosphate carboxy-lyase (UMP-forming), EC 4.1.1.23
   H(+) + orotidine 5'-phosphate(3-) ⇌ CO(2) + UMP(2-)  (intracellular)
   Genes: Rmar_1975 or MetaCyc_GJJ8_2013_MONOMER

5. ATP:uridine 5'-phosphotransferase, EC 2.7.1.48
   H(+) + ADP + UMP(2-) ⇌ uridine + ATP  (intracellular)
   Genes: Rmar_0382 or MetaCyc_GJJ8_396_MONOMER

6. UTP:uridine 5'-phosphotransferase, EC 2.7.1.48
   2 H(+) + UDP + UMP(2-) ⇌ UTP (3-) + uridine  (intracellular)
   Genes: Rmar_0382

7. GTP:uridine 5'-phosphotransferase, EC 2.7.1.48
   H(+) + uridine + GTP ⇌ H(+) + GDP(2-) + UMP(2-)  (intracellular)
   Genes: Rmar_0382 or MetaCyc_GJJ8_396_MONOMER

8. GTP:cytidine 5'-phosphotransferase, EC 2.7.1.-, 2.7.1.48
   H(+) + cytidine + GTP ⇌ H(+) + GDP(2-) + CMP  (intracellular)
   Genes: Rmar_0382

9. ITP:uridine 5'-phosphotransferase, EC 2.7.1.48
   2 H(+) + UMP(2-) + IDP ⇌ uridine + ITP(3-)  (intracellular)
   Genes: Rmar_0382

10. ITP:cytidine 5'-phosphotransferase, EC 2.7.1.48
   2 H(+) + CMP + IDP ⇌ cytidine + ITP(3-)  (intracellular)
   Genes: Rmar_0382

11. ATP:cytidine 5'-phosphotransferase, EC 2.7.1.-, 2.7.1.48, 2.7.1.76
   H(+) + CMP + ADP ⇌ ATP + cytidine  (intracellular)
   Genes: Rmar_0382

12. UTP:cytidine 5'-phosphotransferase, EC 2.7.1.48
   2 H(+) + UDP + CMP ⇌ UTP (3-) + cytidine  (intracellular)
   Genes: Rmar_0382

13. dATP:cytidine 5'-phosphotransferase, EC 2.7.1.48
   H(+) + CMP + dADP ⇌ dATP + cytidine  (intracellular)
   Genes: Rmar_0382

14. dGTP:cytidine 5'-phosphotransferase, EC 2.7.1.48
   2 H(+) + CMP + dGDP ⇌ cytidine + dGTP(3-)  (intracellular)
   Genes: Rmar_0382

15. dTTP:cytidine 5'-phosphotransferase, EC 2.7.1.48
   2 H(+) + dTDP + CMP ⇌ cytidine + dTTP(3-)  (intracellular)
   Genes: Rmar_0382

16. dCTP:cytidine 5'-phosphotransferase, EC 2.7.1.48
   2 H(+) + CMP + dCDP ⇌ cytidine + dCTP(3-)  (intracellular)
   Genes: Rmar_0382

17. dUTP:cytidine 5'-phosphotransferase, EC 2.7.1.48
   2 H(+) + CMP + dUDP ⇌ cytidine + dUTP(3-)  (intracellular)
   Genes: Rmar_0382

18. Cytidine-5'-monophosphate phosphohydrolase, EC 3.1.3.1, 3.1.3.2, 3.1.3.5
   H2O + CMP ⇌ cytidine + phosphate  (intracellular)
   Genes: Rmar_1955

19. Cytidine:orthophosphate alpha-D-ribosyltransferase, EC 2.4.2.2
   cytidine + phosphate ⇌ alpha-D-ribose 1-phosphate(2-) + cytosine  (intracellular)
   Genes: Rmar_0075

20. Cytidine ribohydrolase, EC 3.2.2.1, 3.2.2.3, 3.2.2.8
   H2O + cytidine ⇌ beta-D-ribose + cytosine  (intracellular)
   Genes: Rmar_0075

21. Cytosine aminohydrolase, EC 3.5.4.1
   H(+) + H2O + cytosine ⇌ NH4(+) + uracil  (intracellular)

22. UTP:ammonia ligase (ADP-forming), EC 6.3.4.2
   2 H(+) + CTP(3-) + ADP + phosphate ⇌ UTP (3-) + NH4(+) + ATP  (intracellular)
   Genes: Rmar_2712

23. dCMP aminohydrolase, EC 3.5.4.12, 3.5.4.14
   H(+) + H2O + dCMP(2-) ⇌ NH4(+) + dUMP  (intracellular)
   Genes: MetaCyc_GJJ8_1370_MONOMER or MetaCyc_GJJ8_2343_MONOMER or MetaCyc_GJJ8_2540_MONOMER

24. dUTP nucleotidohydrolase, EC 3.6.1.19, 3.6.1.23
   H2O + dUTP(3-) ⇌ H(+) + diphosphate(3-) + dUMP  (intracellular)
   Genes: Rmar_2348 or Rmar_0745 or Rmar_2368 or MetaCyc_GJJ8_2394_MONOMER

25. ATP:dUMP phosphotransferase, EC 2.7.4.14, 2.7.4.22, 2.7.4.25, 2.7.4.4, 2.7.4.9, 2.7.4.-
   dUDP + ADP ⇌ dUMP + ATP  (intracellular)
   Genes: Rmar_0158

26. ATP:deoxyuridine 5'-phosphotransferase, EC 2.7.1.21, 2.7.1.76
   H(+) + dUMP + ADP ⇌ ATP + 2'-deoxyuridine  (intracellular)
   Genes: Rmar_2606 or MetaCyc_GJJ8_2655_MONOMER

27. deoxyuridine:orthophosphate 2-deoxy-D-ribosyltransferase, EC 2.4.2.1, 2.4.2.2, 2.4.2.23, 2.4.2.4
   2'-deoxyuridine + phosphate ⇌ uracil + 2-deoxy-alpha-D-ribose 1-phosphate(2-)  (intracellular)
   Genes: Rmar_0664 or Rmar_2166 or MetaCyc_GJJ8_80_MONOMER

28. thymidine:phosphate deoxy-alpha-D-ribosyltransferase, EC 2.4.2.2, 2.4.2.4
   thymidine + phosphate ⇌ thymine + 2-deoxy-alpha-D-ribose 1-phosphate(2-)  (intracellular)
   Genes: MetaCyc_GJJ8_80_MONOMER

29. uracil hydro-lyase (adding D-ribose 5-phosphate;pseudouridine-5'-phosphate-forming), EC 3.2.-.-, 4.2.1.70
   H2O + pseudouridine 5'-phosphate(2-) ⇌ uracil + D-ribose 5-phosphate  (intracellular)
   Genes: Rmar_0999

30. Uridine:phosphate alpha-D-ribosyltransferase, EC 2.4.2.2, 2.4.2.3
   uridine + phosphate ⇌ uracil + alpha-D-ribose 1-phosphate(2-)  (intracellular)
   Genes: MetaCyc_GJJ8_80_MONOMER

31. Deoxycytidine aminohydrolase, EC 3.5.4.14, 3.5.4.5
   H(+) + H2O + 2'-deoxycytidine ⇌ NH4(+) + 2'-deoxyuridine  (intracellular)

32. Cytidine aminohydrolase, EC 3.5.4.5
   H(+) + H2O + cytidine ⇌ NH4(+) + uridine  (intracellular)

33. dCTP aminohydrolase, EC 3.5.4.13, 3.5.4.14
   H(+) + H2O + dCTP(3-) ⇌ NH4(+) + dUTP(3-)  (intracellular)
   Genes: MetaCyc_GJJ8_2394_MONOMER

34. dUTP:uridine 5'-phosphotransferase, EC 2.7.1.48
   2 H(+) + dUDP + UMP(2-) ⇌ uridine + dUTP(3-)  (intracellular)
   Genes: Rmar_0382

35. ATP:dUDP phosphotransferase, EC 2.7.4.6
   H(+) + ATP + dUDP ⇌ dUTP(3-) + ADP  (intracellular)
   Genes: Rmar_2216

36. dATP:uridine 5'-phosphotransferase, EC 2.7.1.48
   H(+) + dADP + UMP(2-) ⇌ dATP + uridine  (intracellular)
   Genes: Rmar_0382

37. dGTP:uridine 5'-phosphotransferase, EC 2.7.1.48
   2 H(+) + dGDP + UMP(2-) ⇌ uridine + dGTP(3-)  (intracellular)
   Genes: Rmar_0382

38. dTTP:uridine 5'-phosphotransferase, EC 2.7.1.48
   2 H(+) + dTDP + UMP(2-) ⇌ uridine + dTTP(3-)  (intracellular)
   Genes: Rmar_0382

39. deoxythymidine triphosphate:DNA deoxynucleotidyltransferase (DNA-directed), EC 2.7.7.7
   diphosphate(3-) + DNA ⇌ dTTP(3-) + DNA  (intracellular)
   Genes: Rmar_0002 or Rmar_1242 or Rmar_1349 or Rmar_1505 or Rmar_1917 or Rmar_2254 or Rmar_2608 or Rmar_2629

40. Deoxycytidine triphosphate:DNA deoxynucleotidyltransferase (DNA-directed), EC 2.7.7.7
   diphosphate(3-) + DNA ⇌ dCTP(3-) + DNA  (intracellular)
   Genes: Rmar_0002 or Rmar_1242 or Rmar_1349 or Rmar_1505 or Rmar_1917 or Rmar_2254 or Rmar_2608 or Rmar_2629

41. dCTP:uridine 5'-phosphotransferase, EC 2.7.1.48
   2 H(+) + dCDP + UMP(2-) ⇌ uridine + dCTP(3-)  (intracellular)
   Genes: Rmar_0382

42. ATP:dCDP phosphotransferase, EC 2.7.4.6
   H(+) + ATP + dCDP ⇌ dCTP(3-) + ADP  (intracellular)
   Genes: Rmar_2216 or MetaCyc_GJJ8_2260_MONOMER

43. Uridine 5'-monophosphate phosphohydrolase, EC 3.1.3.1, 3.1.3.2, 3.1.3.25, 3.1.3.31, 3.1.3.5, 3.1.4.16
   H2O + UMP(2-) ⇌ uridine + phosphate  (intracellular)
   Genes: Rmar_1955

44. ATP:dTDP phosphotransferase, EC 2.7.4.6
   H(+) + dTDP + ATP ⇌ dTTP(3-) + ADP  (intracellular)
   Genes: Rmar_2216 or MetaCyc_GJJ8_2260_MONOMER

45. 5,10-Methylenetetrahydrofolate:dUMP C-methyltransferase, EC 2.1.1.45
   (6R)-5,10-methylenetetrahydrofolate + dUMP ⇌ dTMP + dihydrofolate(2-)  (intracellular)
   Genes: Rmar_0340 or MetaCyc_GJJ8_353_MONOMER

46. ATP:dTMP phosphotransferase, EC 2.7.4.12, 2.7.4.9
   dTDP + ADP ⇌ dTMP + ATP  (intracellular)
   Genes: Rmar_0158 or MetaCyc_GJJ8_163_MONOMER

47. Thymidylate 5'-phosphohydrolase, EC 3.1.3.35, 3.1.3.5
   H2O + dTMP ⇌ thymidine + phosphate  (intracellular)
   Genes: Rmar_1955

48. ATP:thymidine 5'-phosphotransferase, EC 2.7.1.21
   H(+) + dTMP + ADP ⇌ ATP + thymidine  (intracellular)
   Genes: Rmar_2606 or MetaCyc_GJJ8_2655_MONOMER

49. UTP:RNA uridylyltransferase, EC 2.7.7.48, 2.7.7.52, 2.7.7.6
   diphosphate(3-) + A 3'-phosphopolynucleotide ⇌ UTP (3-) + A 3'-phosphopolynucleotide  (intracellular)
   Genes: Rmar_0869 or Rmar_1108 or Rmar_1109

50. polyribonucleotide:phosphate uridylyltransferase, EC 2.7.7.8
   UDP + A 3'-phosphopolynucleotide ⇌ A 3'-phosphopolynucleotide + phosphate  (intracellular)
   Genes: Rmar_1314

51. CTP:RNA cytidylyltransferase (DNA-directed), EC 2.7.7.48, 2.7.7.6
   A 3'-phosphopolynucleotide + CTP(3-) ⇌ diphosphate(3-) + A 3'-phosphopolynucleotide  (intracellular)
   Genes: Rmar_0869 or Rmar_1108 or Rmar_1109

52. polyribonucleotide:phosphate cytidylyltransferase, EC 2.7.7.8
   CDP + A 3'-phosphopolynucleotide ⇌ A 3'-phosphopolynucleotide + phosphate  (intracellular)
   Genes: Rmar_1314

53. Uridine triphosphate pyrophosphohydrolase, EC 3.1.3.31, 3.1.4.1, 3.6.1.19, 3.6.1.23, 3.6.1.8, 3.6.1.9
   H(+) + diphosphate(3-) + UMP(2-) ⇌ UTP (3-) + H2O  (intracellular)
   Genes: Rmar_0745 or Rmar_2368

54. ATP:UDP phosphotransferase, EC 2.7.4.6
   H(+) + UDP + ATP ⇌ UTP (3-) + ADP  (intracellular)
   Genes: Rmar_2216 or MetaCyc_GJJ8_2260_MONOMER

55. UTP:L-glutamine amido-ligase (ADP-forming), EC 6.3.4.2
   2 H(+) + CTP(3-) + ADP + L-glutamate + phosphate ⇌ UTP (3-) + H2O + ATP + L-glutamine zwitterion  (intracellular)
   Genes: Rmar_2712 or MetaCyc_GJJ8_2762_MONOMER

56. hydrogen-carbonate:L-glutamine amido-ligase (ADP-forming, carbamate-phosphorylating), EC 6.3.5.5
   H2O + 2 ATP + L-glutamine zwitterion + bicarbonate ⇌ 2 H(+) + carbamoyl phosphate(2-) + 2 ADP + L-glutamate + phosphate  (intracellular)
   Genes: Rmar_2001 or Rmar_2002 or MetaCyc_GJJ8_2039_MONOMER or MetaCyc_GJJ8_2040_MONOMER

57. carbamoyl-phosphate:L-aspartate carbamoyltransferase, EC 2.1.3.2
   H(+) + N-carbamoyl-L-aspartate(2-) + phosphate ⇌ carbamoyl phosphate(2-) + L-aspartate(1-)  (intracellular)
   Genes: Rmar_0723 or MetaCyc_GJJ8_741_MONOMER

58. UTP phosphohydrolase, EC 3.1.3.31, 3.1.3.8, 3.6.1.15, 3.6.1.28, 3.6.1.3, 3.6.1.39, 3.6.1.5, 3.6.1.6, 3.6.1.9, 3.6.3.44, 3.6.4.1, 3.6.4.12, 3.6.4.13, 3.6.4.2, 3.6.4.8, 3.6.4.9
   H(+) + H(+) + UDP + phosphate ⇌ UTP (3-) + H2O  (intracellular)

59. UDP phosphohydrolase, EC 3.1.3.31, 3.6.1.15, 3.6.1.22, 3.6.1.42, 3.6.1.5, 3.6.1.6, 3.6.1.9, 3.6.4.9
   UDP + H2O ⇌ H(+) + UMP(2-) + phosphate  (intracellular)

60. (S)-dihydroorotate:fumarate oxidoreductase, EC 1.3.98.1
   orotate + succinate(2-) ⇌ (S)-dihydroorotate + fumarate(2-)  (intracellular)
   Genes: Rmar_0627 or MetaCyc_GJJ8_643_MONOMER

61. (S)-dihydroorotate amidohydrolase, EC 3.5.2.3
   H2O + (S)-dihydroorotate ⇌ H(+) + N-carbamoyl-L-aspartate(2-)  (intracellular)
   Genes: Rmar_0997 or MetaCyc_GJJ8_2039_MONOMER

62. (S)-dihydroorotate:quinone oxidoreductase, EC 1.3.5.2
   orotate + a quinol ⇌ a quinone + (S)-dihydroorotate  (intracellular)
   Genes: Rmar_0627

63. (S)-dihydroorotate:NAD+ oxidoreductase, EC 1.3.1.14, 1.3.3.2, 1.3.99.11
   H(+) + NADH(2-) + orotate ⇌ (S)-dihydroorotate + NAD(+)  (intracellular)
   Genes: Rmar_0627 or MetaCyc_GJJ8_643_MONOMER

64. (Z)-3-ureidoacrylate-peracid amidohydrolase, EC 3.5.1.-, 3.5.1.110
   H2O + (Z)-3-ureidoacrylate peracid ⇌ H(+) + (Z)-3-aminoperacrylic acid + carbamate  (intracellular)
   Genes: Rmar_2385

65. Ureidoacrylate amidohydrolase, EC 3.5.1.110
   H2O + (Z)-3-ureidoacrylate ⇌ H(+) + (Z)-3-aminoacrylate + carbamate  (intracellular)
   Genes: Rmar_2385

66. 2'-Deoxyuridine 5'-diphosphate:oxidized-thioredoxin 2'-oxidoreductase, EC 1.17.4.1
   thioredoxin + UDP ⇌ thioredoxin disulfide + H2O + dUDP  (intracellular)
   Genes: Rmar_0342 or Rmar_0430 or Rmar_0431 or Rmar_2540 or MetaCyc_GJJ8_444_MONOMER or MetaCyc_GJJ8_445_MONOMER or MetaCyc_GJJ8_2587_MONOMER

67. NADPH:oxidized-thioredoxin oxidoreductase, EC 1.6.4.5, 1.8.1.9
   H(+) + thioredoxin disulfide + NADPH ⇌ thioredoxin + NADP(+)  (intracellular)
   Genes: Rmar_0181 or Rmar_2494 or MetaCyc_GJJ8_191_MONOMER

68. 2'-Deoxycytidine diphosphate:oxidized-thioredoxin 2'-oxidoreductase, EC 1.17.4.1
   thioredoxin + CDP ⇌ thioredoxin disulfide + H2O + dCDP  (intracellular)
   Genes: Rmar_0342 or Rmar_0430 or Rmar_0431 or Rmar_2540 or MetaCyc_GJJ8_355_MONOMER

69. ATP:dCMP phosphotransferase, EC 2.7.4.14, 2.7.4.25, 2.7.4.-
   dCDP + ADP ⇌ dCMP(2-) + ATP  (intracellular)
   Genes: Rmar_1291 or MetaCyc_GJJ8_1321_MONOMER

70. 2'-Deoxycytidine 5'-monophosphate phosphohydrolase, EC 3.1.3.-, 3.1.3.5
   H2O + dCMP(2-) ⇌ 2'-deoxycytidine + phosphate  (intracellular)
   Genes: Rmar_1955

71. dCDP nucleotidohydrolase, EC 3.6.1.12, 3.6.1.15, 3.6.1.19, 3.6.1.6, 3.6.1.9
   H2O + dCDP ⇌ H(+) + dCMP(2-) + phosphate  (intracellular)
   Genes: Rmar_1291

72. ATP:CDP phosphotransferase, EC 2.7.4.3, 2.7.4.6
   H(+) + CDP + ATP ⇌ CTP(3-) + ADP  (intracellular)
   Genes: Rmar_2216 or MetaCyc_GJJ8_2260_MONOMER

73. CTP phosphohydrolase, EC 3.1.3.2, 3.1.3.8, 3.1.4.16, 3.1.4.37, 3.6.1.15, 3.6.1.28, 3.6.1.3, 3.6.1.5, 3.6.1.6, 3.6.1.9, 3.6.3.44, 3.6.4.1, 3.6.4.12, 3.6.4.13, 3.6.4.2, 3.6.4.8, 3.6.4.9
   H2O + CTP(3-) ⇌ H(+) + CDP + phosphate  (intracellular)

74. ATP:CMP phosphotransferase, EC 2.7.4.14, 2.7.4.25, 2.7.4.3
   CDP + ADP ⇌ ATP + CMP  (intracellular)
   Genes: Rmar_1291 or MetaCyc_GJJ8_1321_MONOMER

75. CDP phosphohydrolase, EC 3.1.3.2, 3.1.3.31, 3.1.4.16, 3.1.4.37, 3.6.1.15, 3.6.1.5, 3.6.1.6, 3.6.1.9, 3.6.4.9
   H2O + CDP ⇌ H(+) + CMP + phosphate  (intracellular)

Genes: Rmar_0342, Rmar_0430, Rmar_0431, Rmar_2540, MetaCyc_GJJ8_444_MONOMER, MetaCyc_GJJ8_445_MONOMER, MetaCyc_GJJ8_2587_MONOMER, Rmar_0009, Rmar_1291, MetaCyc_GJJ8_9_MONOMER, MetaCyc_GJJ8_1321_MONOMER, Rmar_2001, Rmar_2002, MetaCyc_GJJ8_2039_MONOMER, MetaCyc_GJJ8_2040_MONOMER, Rmar_0723, MetaCyc_GJJ8_741_MONOMER, Rmar_0997, Rmar_0627, MetaCyc_GJJ8_643_MONOMER, Rmar_0126, Rmar_2181, MetaCyc_GJJ8_2225_MONOMER, Rmar_1314, Rmar_0869, Rmar_1108, Rmar_1109, Rmar_2216, MetaCyc_GJJ8_2260_MONOMER, Rmar_2712, MetaCyc_GJJ8_2762_MONOMER, Rmar_0177, Rmar_0553, Rmar_1648, MetaCyc_GJJ8_1681_MONOMER, MetaCyc_GJJ8_182_MONOMER, MetaCyc_GJJ8_567_MONOMER, Rmar_0382, MetaCyc_GJJ8_396_MONOMER, Rmar_1955, Rmar_0075, Rmar_0181, Rmar_2494, MetaCyc_GJJ8_191_MONOMER, MetaCyc_GJJ8_355_MONOMER, Rmar_0002, Rmar_1242, Rmar_1349, Rmar_1505, Rmar_1917, Rmar_2254, Rmar_2608, Rmar_2629, Rmar_2348, Rmar_0745, Rmar_2368, MetaCyc_GJJ8_2394_MONOMER, Rmar_0158, Rmar_2606, MetaCyc_GJJ8_2655_MONOMER, Rmar_0664, Rmar_2166, MetaCyc_GJJ8_80_MONOMER, Rmar_0340, MetaCyc_GJJ8_353_MONOMER, MetaCyc_GJJ8_163_MONOMER, Rmar_1975, MetaCyc_GJJ8_2013_MONOMER, Rmar_2385, Rmar_0999, MetaCyc_GJJ8_1370_MONOMER, MetaCyc_GJJ8_2343_MONOMER, MetaCyc_GJJ8_2540_MONOMER

Subsystem: Pyrimidine metabolism